A KEGG organism pathway
Organism: Brevibacillus parabrevis (Prokaryotes > Bacteria > Bacilli > Brevibacillus)
Genes are placed on KEGG's reference pathway by orthology. The organism may not use every step.

## Reactions
* 2-Hydroxymuconate semialdehyde => 2-Hydroxymuconate. 2-Hydroxymuconate semialdehyde + NAD+ + H2O <=> 2-Hydroxymuconate + NADH + H+ (R02762, EC 1.2.1.85). Catalysed by aminomuconate-semialdehyde/2-hydroxymuconate-6-semialdehyde dehydrogenase: PSE45_08135.
* 2-Hydroxymuconate <=> gamma-Oxalocrotonate (R03966, EC 5.3.2.6). Catalysed by 4-oxalocrotonate tautomerase: PSE45_08160.
* 2-Hydroxy-2,4-pentadienoate => 4-Hydroxy-2-oxopentanoate. 2-Hydroxy-2,4-pentadienoate + H2O <=> 4-Hydroxy-2-oxopentanoate (R02601, EC 4.2.1.80). Catalysed by 2-keto-4-pentenoate hydratase: PSE45_08140, PSE45_08155.
* 4-Hydroxy-2-oxopentanoate => Pyruvate + Acetaldehyde. Acetaldehyde + Pyruvate <=> 4-Hydroxy-2-oxopentanoate (R00750, EC 4.1.3.39). Catalysed by 4-hydroxy 2-oxovalerate aldolase: dmpG (PSE45_08150).
* Acetaldehyde => Acetyl-CoA. Acetaldehyde + CoA + NAD+ <=> Acetyl-CoA + NADH + H+ (R00228, EC 1.2.1.10). Catalysed by acetaldehyde dehydrogenase: PSE45_08145.
* 2-Hydroxy-5-methyl-cis,cis-muconic semialdehyde => 2-Hydroxy-5-methyl-cis,cis-muconate. 2-Hydroxy-5-methyl-cis,cis-muconic semialdehyde + NAD+ + H2O <=> 2-Hydroxy-5-methyl-cis,cis-muconate + NADH + H+ (R05353, EC 1.2.1.85). Catalysed by aminomuconate-semialdehyde/2-hydroxymuconate-6-semialdehyde dehydrogenase: PSE45_08135.
* 2-Hydroxy-5-methyl-cis,cis-muconate <=> 2-Oxo-5-methyl-cis-muconate (R05389, EC 5.3.2.6). Catalysed by 4-oxalocrotonate tautomerase: PSE45_08160.
* Phenol => 4-Hydroxybenzoate. 4-Hydroxybenzoate <=> Phenol + CO2 (R01238, EC 4.1.1.61). Catalysed by flavin prenyltransferase: PSE45_12215.
* 1-Hydroxymethylnaphthalene => 1-Naphthaldehyde. 1-Hydroxymethylnaphthalene + NAD+ <=> 1-Naphthaldehyde + NADH + H+ (R06917, EC 1.1.1.1). Catalysed by alcohol dehydrogenase: PSE45_14955; alcohol dehydrogenase, propanol-preferring: PSE45_14955, adhP (PSE45_22050).
* (2-Naphthyl)methanol => 2-Naphthaldehyde. (2-Naphthyl)methanol + NAD+ <=> 2-Naphthaldehyde + NADH + H+ (R06927, EC 1.1.1.1). Catalysed by alcohol dehydrogenase: PSE45_14955; alcohol dehydrogenase, propanol-preferring: PSE45_14955, adhP.

This pathway is Degradation of aromatic compounds - Brevibacillus parabrevis.
KEGG pathway bpab01220
Class: Pathway map
